Cardiolipin Biosynthesis CL(14:0/18:1(9Z)/18:1(9Z)/18:1(11Z)) (SMP0083070, PW084088)

Organism: Caenorhabditis elegans
Category: Metabolite Pathway / Metabolic

Summary
Cardiolipin (CL) is an important component of the inner mitochondrial membrane where it constitutes about 20% of the total lipid composition. It is essential for the optimal function of numerous enzymes that are involved in mitochondrial energy metabolism (Wikipedia). Cardiolipin biosynthesis occurs mainly in the mitochondria, but there also exists an alternative synthesis route for CDP-diacylglycerol that takes place in the endoplasmic reticulum. This second route may supplement this pathway. All membrane-localized enzymes are coloured dark green in the image. First, dihydroxyacetone phosphate (or glycerone phosphate) from glycolysis is used by the cytosolic enzyme glycerol-3-phosphate dehydrogenase [NAD(+)] to synthesize sn-glycerol 3-phosphate. Second, the mitochondrial outer membrane enzyme glycerol-3-phosphate acyltransferase esterifies an acyl-group to the sn-1 position of sn-glycerol 3-phosphate to form 1-acyl-sn-glycerol 3-phosphate (lysophosphatidic acid or LPA). Third, the enzyme 1-acyl-sn-glycerol-3-phosphate acyltransferase converts LPA into phosphatidic acid (PA or 1,2-diacyl-sn-glycerol 3-phosphate) by esterifying an acyl-group to the sn-2 position of the glycerol backbone. PA is then transferred to the inner mitochondrial membrane to continue cardiolipin synthesis. Fourth, magnesium-dependent phosphatidate cytidylyltransferase catalyzes the conversion of PA into CDP-diacylglycerol. Fifth, CDP-diacylglycerol--glycerol-3-phosphate 3-phosphatidyltransferase synthesizes phosphatidylglycerophosphate (PGP). Sixth, phosphatidylglycerophosphatase and protein-tyrosine phosphatase dephosphorylates PGP to form phosphatidylglycerol (PG). Last, cardiolipin synthase catalyzes the synthesis of cardiolipin by transferring a phosphatidyl group from a second CDP-diacylglycerol to PG.

Proteins
Probable glycerol-3-phosphate dehydrogenase 2 (gpdh-2, P34517); Probable cardiolipin synthase (CMP-forming) (crls-1, O01916); Uncharacterized protein (F13D11.3, Q19388); CDP-diacylglycerol--glycerol-3-phosphate 3-phosphatidyltransferase (pgs-1, Q9BL79); Phosphatidate cytidylyltransferase (cdgs-1, P53439); Putative 1-acyl-sn-glycerol-3-phosphate acyltransferase acl-1 (acl-1, Q93841); Probable glycerol-3-phosphate acyltransferase, mitochondrial (acl-6, Q22949)

Metabolites
CDP-DG(14:0/18:1(9Z)); CDP-DG(18:1(9Z)/18:1(11Z)); CL(14:0/18:1(9Z)/18:1(9Z)/18:1(11Z)); Coenzyme A; Cytidine monophosphate; Cytidine triphosphate; Dihydroxyacetone phosphate; Glycerol 3-phosphate; Hydrogen Ion; LPA(14:0/0:0); NAD; NADH; Oleoyl-CoA; PA(14:0/18:1(9Z)); PG(14:0/18:1(9Z)); PGP(14:0/18:1(9Z)); Phosphate; Pyrophosphate; Tetradecanoyl-CoA; Water

Reactions
1. NADH + Dihydroxyacetone phosphate + Hydrogen Ion => NAD + Glycerol 3-phosphate; catalyst: Glycerol-3-phosphate dehydrogenase [NAD(+)], cytoplasmic (gpdh-2)
2. Tetradecanoyl-CoA + Glycerol 3-phosphate => Coenzyme A + LPA(14:0/0:0); catalyst: Probable glycerol-3-phosphate acyltransferase, mitochondrial (acl-6)
3. Oleoyl-CoA + LPA(14:0/0:0) => Coenzyme A + PA(14:0/18:1(9Z)); catalyst: Putative 1-acyl-sn-glycerol-3-phosphate acyltransferase acl-1 (acl-1)
4. Transport: PA(14:0/18:1(9Z)) [Mitochondrial Outer Membrane] => PA(14:0/18:1(9Z)) [Mitochondrial Inner Membrane]
5. Cytidine triphosphate + PA(14:0/18:1(9Z)) => CDP-DG(14:0/18:1(9Z)) + Pyrophosphate; catalyst: Phosphatidate cytidylyltransferase (cdgs-1); EC 2.7.7.41
6. CDP-DG(14:0/18:1(9Z)) + Glycerol 3-phosphate => Cytidine monophosphate + PGP(14:0/18:1(9Z)); catalyst: CDP-diacylglycerol--glycerol-3-phosphate 3-phosphatidyltransferase (pgs-1); EC 2.7.8.5
7. Water + PGP(14:0/18:1(9Z)) => PG(14:0/18:1(9Z)) + Phosphate; catalyst: Uncharacterized protein (F13D11.3)
8. PG(14:0/18:1(9Z)) + CDP-DG(18:1(9Z)/18:1(11Z)) => Cytidine monophosphate + CL(14:0/18:1(9Z)/18:1(9Z)/18:1(11Z)); catalyst: Probable cardiolipin synthase (CMP-forming) (crls-1)

Linked pathways
Glycolysis via Dihydroxyacetone phosphate

References
PMID 22409430, PMID 28978773, PMID 26121959, PMID 7906398, PMID 9851916, PMID 24449268